KBase model GCF_000017245.1: Alanine, aspartate and glutamate metabolism
Organism: Actinobacillus succinogenes 130Z
9 reactions and 9 genes.
The model file names no subsystems; reactions are grouped by the subsystem or pathway that their identifiers have in BiGG, VMH, KEGG or MetaCyc, so a group may be only a fragment of its pathway.

- L-Argininosuccinate <-> L-Arginine + Fumarate in the cytosol. 2-(Nomega-L-arginino)succinate arginine-lyase (fumarate-forming) (EC 4.3.2.1), encoded by ASUC_RS01320.
- L-Aspartate <-> NH3 + Fumarate in the cytosol. L-Aspartate ammonia-lyase (EC 3.5.1.38, 4.3.1.1), encoded by ASUC_RS00760.
- ATP + NH3 + L-Aspartate -> PPi + AMP + 2 H+ + L-Asparagine in the cytosol. L-Aspartate:ammonia ligase (AMP-forming) (EC 6.3.1.1, 6.3.5.4), encoded by ASUC_RS02595.
- H2O + L-Asparagine -> NH3 + L-Aspartate in the cytosol. L-Asparagine amidohydrolase (EC 3.5.1.1, 3.5.1.38), encoded by ASUC_RS00755.
- 2-Oxoglutarate + L-Aspartate <-> L-Glutamate + Oxaloacetate in the cytosol. L-Aspartate:2-oxoglutarate aminotransferase (EC 2.6.1.1), encoded by ASUC_RS08165.
- L-Glutamine + D-fructose-6-phosphate <-> L-Glutamate + D-Glucosamine phosphate in the cytosol. L-glutamine:D-fructose-6-phosphate isomerase (deaminating) (EC 2.6.1.16), encoded by ASUC_RS03885.
- ATP + NH3 + L-Glutamate -> ADP + Phosphate + L-Glutamine + H+ in the cytosol. L-Glutamate:ammonia ligase (ADP-forming) (EC 6.3.1.2), encoded by ASUC_RS00885.
- H2O + NADP + L-Glutamate <-> NADPH + NH3 + 2-Oxoglutarate + H+ in the cytosol. L-Glutamate:NADP+ oxidoreductase (deaminating) (EC 1.4.1.3, 1.4.1.4), encoded by ASUC_RS01960.
- ATP + L-Aspartate + Citrulline <-> PPi + AMP + 2 H+ + L-Argininosuccinate in the cytosol. L-Citrulline:L-aspartate ligase (AMP-forming) (EC 6.3.4.5), encoded by ASUC_RS05105.

Genes: ASUC_RS01320, ASUC_RS02595, ASUC_RS03885, ASUC_RS00885, ASUC_RS01960, ASUC_RS08165, ASUC_RS05105, ASUC_RS00755, ASUC_RS00760